Pathway: Valine, leucine and isoleucine degradation - Mycobacterium tuberculosis CCDC5180
KEGG pathway mtl00280
Organism: Mycobacterium tuberculosis CCDC5180 (Prokaryotes > Bacteria > Actinomycetota > Mycobacterium)
The steps and any description are KEGG's general ones. This genome's genes are matched to them by orthology.
Class: Metabolism > Amino acid metabolism

[Propanoyl-CoA metabolism, propanoyl-CoA => succinyl-CoA (module M00741, complete in this genome)]
(1) Propanoyl-CoA => (S)-Methylmalonyl-CoA. ATP + Propanoyl-CoA + HCO3- <=> ADP + Orthophosphate + (S)-Methylmalonyl-CoA (R01859, EC 6.4.1.3). Catalysed by propionyl-CoA carboxylase alpha subunit: CCDC5180_0889; acetyl-CoA/propionyl-CoA/long-chain acyl-CoA carboxylase, biotin carboxylase, biotin carboxyl carrier protein: CCDC5180_2994; acetyl-CoA/propionyl-CoA carboxylase carboxyl transferase subunit: CCDC5180_2056.
(2) (S)-Methylmalonyl-CoA <=> (R)-Methylmalonyl-CoA. (R)-Methylmalonyl-CoA <=> (S)-Methylmalonyl-CoA (R02765, EC 5.1.99.1). Catalysed by methylmalonyl-CoA/ethylmalonyl-CoA epimerase: CCDC5180_1216.
(3) (R)-Methylmalonyl-CoA <=> Succinyl-CoA (R00833, EC 5.4.99.2). Catalysed by methylmalonyl-CoA mutase: CCDC5180_1380, CCDC5180_1381.

[Leucine degradation, leucine => acetoacetate + acetyl-CoA (module M00036, partly present)]
(1) L-Leucine <=> 4-Methyl-2-oxopentanoate. L-Leucine + 2-Oxoglutarate <=> 4-Methyl-2-oxopentanoate + L-Glutamate (R01090, EC 2.6.1.42). Catalysed by branched-chain amino acid aminotransferase: CCDC5180_2018.
(2) 4-Methyl-2-oxopentanoate + Enzyme N6-(lipoyl)lysine => [Dihydrolipoyllysine-residue (2-methylpropanoyl)transferase] S-(3-methylbutanoyl)dihydrolipoyllysine. 4-Methyl-2-oxopentanoate + Thiamin diphosphate <=> 3-Methyl-1-hydroxybutyl-ThPP + CO2 (R07601, EC 1.2.4.4). Catalysed by 2-oxoisovalerate dehydrogenase E1 component subunit alpha: CCDC5180_2273; 2-oxoisovalerate dehydrogenase E1 component subunit beta: CCDC5180_2272. Then: 3-Methyl-1-hydroxybutyl-ThPP + Enzyme N6-(lipoyl)lysine <=> [Dihydrolipoyllysine-residue (2-methylpropanoyl)transferase] S-(3-methylbutanoyl)dihydrolipoyllysine + Thiamin diphosphate (R07602, EC 1.2.4.4). Catalysed by 2-oxoisovalerate dehydrogenase E1 component subunit alpha: CCDC5180_2273; 2-oxoisovalerate dehydrogenase E1 component subunit beta: CCDC5180_2272.
(3) [Dihydrolipoyllysine-residue (2-methylpropanoyl)transferase] S-(3-methylbutanoyl)dihydrolipoyllysine => 3-Methylbutanoyl-CoA + Enzyme N6-(dihydrolipoyl)lysine. 3-Methylbutanoyl-CoA + Enzyme N6-(dihydrolipoyl)lysine <=> CoA + [Dihydrolipoyllysine-residue (2-methylpropanoyl)transferase] S-(3-methylbutanoyl)dihydrolipoyllysine (R04097, EC 2.3.1.168). Catalysed by 2-oxoisovalerate dehydrogenase E2 component (dihydrolipoyl transacylase): CCDC5180_2271.
(4) Enzyme N6-(dihydrolipoyl)lysine => Enzyme N6-(lipoyl)lysine. Enzyme N6-(dihydrolipoyl)lysine + NAD+ <=> Enzyme N6-(lipoyl)lysine + NADH + H+ (R07618, EC 1.8.1.4). Catalysed by dihydrolipoyl dehydrogenase: CCDC5180_0427.
(5) From the product of step 3: 3-Methylbutanoyl-CoA => 3-Methylcrotonyl-CoA. 3-Methylbutanoyl-CoA + FAD <=> 3-Methylcrotonyl-CoA + FADH2 (R04095, EC 1.3.8.7). Catalysed by acyl-CoA dehydrogenase: CCDC5180_0891, CCDC5180_0115, CCDC5180_0138, CCDC5180_0214, CCDC5180_2856.
(6) 3-Methylcrotonyl-CoA => 3-Methylglutaconyl-CoA. ATP + 3-Methylcrotonyl-CoA + HCO3- <=> ADP + Orthophosphate + 3-Methylglutaconyl-CoA (R04138, EC 6.4.1.4). Catalysed by 3-methylcrotonyl-CoA carboxylase alpha subunit: CCDC5180_2277; 3-methylcrotonyl-CoA carboxylase beta subunit: CCDC5180_2278.
(7) 3-Methylglutaconyl-CoA <=> (S)-3-Hydroxy-3-methylglutaryl-CoA. Reaction R02085. No gene is listed for this step.
(8) (S)-3-Hydroxy-3-methylglutaryl-CoA => Acetoacetate. Reaction R01360. No gene is listed for this step.

[Further reactions]
* 3-Methyl-2-oxobutanoic acid + Thiamin diphosphate => 2-Methyl-1-hydroxypropyl-ThPP. 3-Methyl-2-oxobutanoic acid + Thiamin diphosphate <=> 2-Methyl-1-hydroxypropyl-ThPP + CO2 (R07599, EC 1.2.4.4). Catalysed by 2-oxoisovalerate dehydrogenase E1 component subunit alpha: CCDC5180_2273; 2-oxoisovalerate dehydrogenase E1 component subunit beta: CCDC5180_2272.
* 2-Methyl-1-hydroxypropyl-ThPP + Enzyme N6-(lipoyl)lysine <=> [Dihydrolipoyllysine-residue (2-methylpropanoyl)transferase] S-(2-methylpropanoyl)dihydrolipoyllysine + Thiamin diphosphate (R07600, EC 1.2.4.4). Catalysed by 2-oxoisovalerate dehydrogenase E1 component subunit alpha: CCDC5180_2273; 2-oxoisovalerate dehydrogenase E1 component subunit beta: CCDC5180_2272.
* (S)-3-Methyl-2-oxopentanoic acid + Thiamin diphosphate => 2-Methyl-1-hydroxybutyl-ThPP. (S)-3-Methyl-2-oxopentanoic acid + Thiamin diphosphate <=> 2-Methyl-1-hydroxybutyl-ThPP + CO2 (R07603, EC 1.2.4.4). Catalysed by 2-oxoisovalerate dehydrogenase E1 component subunit alpha: CCDC5180_2273; 2-oxoisovalerate dehydrogenase E1 component subunit beta: CCDC5180_2272.
* Enzyme N6-(lipoyl)lysine + 2-Methyl-1-hydroxybutyl-ThPP => [Dihydrolipoyllysine-residue (2-methylpropanoyl)transferase] S-(2-methylbutanoyl)dihydrolipoyllysine + Thiamin diphosphate. 2-Methyl-1-hydroxybutyl-ThPP + Enzyme N6-(lipoyl)lysine <=> [Dihydrolipoyllysine-residue (2-methylpropanoyl)transferase] S-(2-methylbutanoyl)dihydrolipoyllysine + Thiamin diphosphate (R07604, EC 1.2.4.4). Catalysed by 2-oxoisovalerate dehydrogenase E1 component subunit alpha: CCDC5180_2273; 2-oxoisovalerate dehydrogenase E1 component subunit beta: CCDC5180_2272.
* [Dihydrolipoyllysine-residue (2-methylpropanoyl)transferase] S-(2-methylbutanoyl)dihydrolipoyllysine => (S)-2-Methylbutanoyl-CoA + Enzyme N6-(dihydrolipoyl)lysine. (S)-2-Methylbutanoyl-CoA + Enzyme N6-(dihydrolipoyl)lysine <=> CoA + [Dihydrolipoyllysine-residue (2-methylpropanoyl)transferase] S-(2-methylbutanoyl)dihydrolipoyllysine (R03174, EC 2.3.1.168). Catalysed by 2-oxoisovalerate dehydrogenase E2 component (dihydrolipoyl transacylase): CCDC5180_2271.
* (S)-2-Methylbutanoyl-CoA => 2-Methylbut-2-enoyl-CoA. (S)-2-Methylbutanoyl-CoA + Acceptor <=> 2-Methylbut-2-enoyl-CoA + Reduced acceptor (R03172, EC 1.3.8.5, 1.3.8.7). Catalysed by acyl-CoA dehydrogenase: CCDC5180_0891, CCDC5180_0115, CCDC5180_0138, CCDC5180_0214, CCDC5180_2856; short-chain 2-methylacyl-CoA dehydrogenase: CCDC5180_2276.
* 2-Methylbut-2-enoyl-CoA => (2S,3S)-3-Hydroxy-2-methylbutanoyl-CoA. (2S,3S)-3-Hydroxy-2-methylbutanoyl-CoA <=> 2-Methylbut-2-enoyl-CoA + H2O (R04204, EC 4.2.1.17). Catalysed by enoyl-CoA hydratase: CCDC5180_0980, CCDC5180_2263, CCDC5180_1360, CCDC5180_2761; 3-hydroxyacyl-CoA dehydrogenase / enoyl-CoA hydratase / 3-hydroxybutyryl-CoA epimerase: CCDC5180_0788.
* (2S,3S)-3-Hydroxy-2-methylbutanoyl-CoA <=> 2-Methylacetoacetyl-CoA. (2S,3S)-3-Hydroxy-2-methylbutanoyl-CoA + NAD+ <=> 2-Methylacetoacetyl-CoA + NADH + H+ (R04203, EC 1.1.1.35). Catalysed by 3-hydroxyacyl-CoA dehydrogenase / enoyl-CoA hydratase / 3-hydroxybutyryl-CoA epimerase: CCDC5180_0788.
* 2-Methylacetoacetyl-CoA => Propanoyl-CoA + Acetyl-CoA. Propanoyl-CoA + Acetyl-CoA <=> CoA + 2-Methylacetoacetyl-CoA (R00927, EC 2.3.1.16). Catalysed by acetyl-CoA acyltransferase: CCDC5180_2529.
* Acetyl-CoA <=> Acetoacetyl-CoA. 2 Acetyl-CoA <=> CoA + Acetoacetyl-CoA (R00238, EC 2.3.1.16, 2.3.1.9). Catalysed by acetyl-CoA C-acetyltransferase: CCDC5180_0225, CCDC5180_1702, CCDC5180_0836, CCDC5180_1217, CCDC5180_0984, CCDC5180_0787, CCDC5180_3216, CCDC5180_3239, CCDC5180_3249; acetyl-CoA acyltransferase: CCDC5180_2529.
* [Dihydrolipoyllysine-residue (2-methylpropanoyl)transferase] S-(2-methylpropanoyl)dihydrolipoyllysine => 2-Methylpropanoyl-CoA + Enzyme N6-(dihydrolipoyl)lysine. 2-Methylpropanoyl-CoA + Enzyme N6-(dihydrolipoyl)lysine <=> CoA + [Dihydrolipoyllysine-residue (2-methylpropanoyl)transferase] S-(2-methylpropanoyl)dihydrolipoyllysine (R02662, EC 2.3.1.168). Catalysed by 2-oxoisovalerate dehydrogenase E2 component (dihydrolipoyl transacylase): CCDC5180_2271.
* 2-Methylpropanoyl-CoA => 2-Methylprop-2-enoyl-CoA. 2-Methylpropanoyl-CoA + Acceptor <=> 2-Methylprop-2-enoyl-CoA + Reduced acceptor (R02661, EC 1.3.8.5, 1.3.8.7). Catalysed by acyl-CoA dehydrogenase: CCDC5180_0891, CCDC5180_0115, CCDC5180_0138, CCDC5180_0214, CCDC5180_2856; short-chain 2-methylacyl-CoA dehydrogenase: CCDC5180_2276.
* 2-Methylprop-2-enoyl-CoA => (S)-3-Hydroxyisobutyryl-CoA. 2-Methylprop-2-enoyl-CoA + H2O <=> (S)-3-Hydroxyisobutyryl-CoA (R04224, EC 4.2.1.17). Catalysed by enoyl-CoA hydratase: CCDC5180_0980, CCDC5180_2263, CCDC5180_1360, CCDC5180_2761; 3-hydroxyacyl-CoA dehydrogenase / enoyl-CoA hydratase / 3-hydroxybutyryl-CoA epimerase: CCDC5180_0788.
* (S)-3-Hydroxyisobutyrate <=> (S)-Methylmalonate semialdehyde. (S)-3-Hydroxyisobutyrate + NAD+ <=> (S)-Methylmalonate semialdehyde + NADH + H+ (R05066, EC 1.1.1.31). Catalysed by 3-hydroxyisobutyrate dehydrogenase: CCDC5180_0686.
* (S)-Methylmalonate semialdehyde => Methylmalonate. (S)-Methylmalonate semialdehyde + NAD+ + H2O <=> Methylmalonate + NADH + H+ (R03869, EC 1.2.1.3). Catalysed by aldehyde dehydrogenase (NAD+): CCDC5180_0206, CCDC5180_0132, CCDC5180_0702.
* 3-Methylcrotonyl-CoA <=> 3-Hydroxyisovaleryl-CoA. 3-Hydroxyisovaleryl-CoA <=> 3-Methylcrotonyl-CoA + H2O (R04137, EC 4.2.1.17). Catalysed by enoyl-CoA hydratase: CCDC5180_0980, CCDC5180_2263, CCDC5180_1360, CCDC5180_2761; 3-hydroxyacyl-CoA dehydrogenase / enoyl-CoA hydratase / 3-hydroxybutyryl-CoA epimerase: CCDC5180_0788.
* Acetoacetate <=> Acetoacetyl-CoA. Succinyl-CoA + Acetoacetate <=> Succinate + Acetoacetyl-CoA (R00410, EC 2.8.3.5). Catalysed by 3-oxoacid CoA-transferase subunit A: CCDC5180_2280; 3-oxoacid CoA-transferase subunit B: CCDC5180_2279.
* L-Valine <=> 3-Methyl-2-oxobutanoic acid. L-Valine + 2-Oxoglutarate <=> 3-Methyl-2-oxobutanoic acid + L-Glutamate (R01214, EC 2.6.1.42). Catalysed by branched-chain amino acid aminotransferase: CCDC5180_2018.
* 2-Methyl-3-oxopropanoate => Propanoyl-CoA. 2-Methyl-3-oxopropanoate + CoA + NAD+ <=> Propanoyl-CoA + CO2 + NADH + H+ (R00922, EC 1.2.1.27). Catalysed by malonate-semialdehyde dehydrogenase (acetylating) / methylmalonate-semialdehyde dehydrogenase: CCDC5180_0688.
* L-Isoleucine <=> (S)-3-Methyl-2-oxopentanoic acid. L-Isoleucine + 2-Oxoglutarate <=> (S)-3-Methyl-2-oxopentanoic acid + L-Glutamate (R02199, EC 2.6.1.42). Catalysed by branched-chain amino acid aminotransferase: CCDC5180_2018.
* L-3-Aminoisobutanoate <=> (S)-Methylmalonate semialdehyde. L-3-Aminoisobutanoate + 2-Oxoglutarate <=> (S)-Methylmalonate semialdehyde + L-Glutamate (R04188, EC 2.6.1.22). Catalysed by 4-aminobutyrate aminotransferase / (S)-3-amino-2-methylpropionate transaminase / 5-aminovalerate transaminase: CCDC5180_2358.

[Modules complete in this genome]
* Propanoyl-CoA metabolism, propanoyl-CoA => succinyl-CoA (M00741)
